Path2Models BMID000000142090: Lysine biosynthesis
Organism: Ralstonia solanacearum (strain Po82)
16 reactions and 20 genes.
The model assigns no subsystems; reactions are grouped by the KEGG pathway of their KEGG reaction, so a group may be only a fragment of its pathway. Arrows are two-way because the pipeline did not curate directions.

- ATP + L-aspartate(1-) ⇌ 4-phosphonato-L-aspartic acid(2-) + ADP in the intracellular. ATP:L-aspartate 4-phosphotransferase (EC 2.7.2.4), encoded by RSPO_c02200.
- H(+) + 4-phosphonato-L-aspartic acid(2-) + NADPH ⇌ L-aspartate 4-semialdehyde + NADP(+) + phosphate in the intracellular. L-Aspartate-4-semialdehyde:NADP+ oxidoreductase (phosphorylating) (EC 1.2.1.11), encoded by RSPO_c01452.
- H(+) + NADH(2-) + L-aspartate 4-semialdehyde ⇌ L-homoserine zwitterion + NAD(+) in the intracellular. L-Homoserine:NAD+ oxidoreductase (EC 1.1.1.3), encoded by RSPO_c02029.
- H(+) + L-aspartate 4-semialdehyde + NADPH ⇌ L-homoserine zwitterion + NADP(+) in the intracellular. L-homoserine:NADP+ oxidoreductase (EC 1.1.1.3), encoded by RSPO_c02029.
- H(+) + NADPH + (S)-2,3-dihydrodipicolinate ⇌ (S)-2,3,4,5-tetrahydrodipicolinate(2-) + NADP(+) in the intracellular. 2,3,4,5-Tetrahydrodipicolinate:NADP+ oxidoreductase (EC 1.3.1.26), encoded by RSPO_c00755.
- H(+) + NADH(2-) + (S)-2,3-dihydrodipicolinate ⇌ (S)-2,3,4,5-tetrahydrodipicolinate(2-) + NAD(+) in the intracellular. 2,3,4,5-Tetrahydrodipicolinate:NAD+ oxidoreductase (EC 1.3.1.26), encoded by RSPO_c00755.
- H2O + (S)-2,3,4,5-tetrahydrodipicolinate(2-) + succinyl-CoA(5-) ⇌ CoA + L-2-succinylamino-6-oxoheptanedioate(3-) in the intracellular. Succinyl-CoA:2,3,4,5-tetrahydropyridine-2,6-dicarboxylate N-succinyltransferase (EC 2.3.1.117), encoded by RSPO_c01962.
- L-2-succinylamino-6-oxoheptanedioate(3-) + L-glutamate ⇌ N-(3-carboxylatopropionyl)-LL-2,6-diaminopimelate(2-) + 2-oxoglutarate in the intracellular. N-Succinyl-L-2,6-diaminoheptanedioate:2-oxoglutarate amino-transferase (EC 2.6.1.17), encoded by RSPO_c01013 or RSPO_c01960.
- 2-oxoglutarate + L-2-aminoadipate ⇌ 2-oxoadipate(2-) + L-glutamate in the intracellular. L-2-aminoadipate:2-oxoglutarate aminotransferase (EC 2.6.1.39), encoded by RSPO_c02386.
- succinate(2-) + (2S,6S)-2,6-diaminopimelic acid dizwitterion ⇌ N-(3-carboxylatopropionyl)-LL-2,6-diaminopimelate(2-) + H2O in the intracellular. N-Succinyl-LL-2,6-diaminoheptanedioate amidohydrolase (EC 3.5.1.18), encoded by RSPO_c01965.
- pyruvate + L-aspartate 4-semialdehyde ⇌ H(+) + H2O + (4S)-4-hydroxy-2,3,4,5-tetrahydro-(2S)-dipicolinate in the intracellular. L-aspartate-4-semialdehyde hydro-lyase [adding pyruvate and cyclizing; (2S,4S)-4-hydroxy-2,3,4,5-tetrahydrodipicolinate-forming] (EC 4.3.3.-, 4.3.3.7), encoded by RSPO_c00952 or RSPO_c02227 or RSPO_m00766.
- H(+) + UDP-N-acetylmuramoyl-L-alanyl-D-glutamyl-6-carboxy-L-lysyl-D-alanyl-D-alanine + ADP + phosphate ⇌ UDP-N-acetylmuramoyl-L-alanyl-D-gamma-glutamyl-meso-2,6-diaminoheptanedioate(4-) + ATP + D-alanyl-D-alanine in the intracellular. UDP-N-acetylmuramoyl-L-alanyl-D-glutamyl-meso-2,6-diaminoheptanedioate:D-alanyl-D-alanine ligase(ADP-forming) (EC 6.3.2.10, 6.3.2.15), encoded by RSPO_c00660.
- H(+) + UDP-N-acetylmuramoyl-L-alanyl-D-gamma-glutamyl-meso-2,6-diaminoheptanedioate(4-) + ADP + phosphate ⇌ ATP + meso-2,6-diaminopimelic acid dizwitterion + UDP-N-acetylmuramoyl-L-alanyl-D-glutamate(4-) in the intracellular. UDP-N-acetylmuramoyl-L-alanyl-D-glutamate:(L)-meso-2,6-diaminoheptanedioate gamma-ligase (ADP-forming) (EC 6.3.2.13), encoded by RSPO_c00659.
- (2S,6S)-2,6-diaminopimelic acid dizwitterion ⇌ meso-2,6-diaminopimelic acid dizwitterion in the intracellular. LL-2,6-Diaminoheptanedioate 2-epimerase (EC 5.1.1.7), encoded by RSPO_c03227.
- H(+) + meso-2,6-diaminopimelic acid dizwitterion ⇌ CO(2) + L-lysinium(1+) in the intracellular. meso-2,6-diaminoheptanedioate carboxy-lyase (L-lysine-forming) (EC 4.1.1.20), encoded by RSPO_c00518 or RSPO_m01404.
- H2O + but-1-ene-1,2,4-tricarboxylate ⇌ (2R)-homocitrate in the intracellular. 2-Hydroxybutane-1,2,4-tricarboxylate hydro-lyase (EC 4.2.1.114, 4.2.1.36, 4.2.1.79), encoded by RSPO_c01433 or RSPO_m00103 or RSPO_m00179.

Genes: RSPO_c02200, RSPO_c01452, RSPO_c02029, RSPO_c00660, RSPO_c00952, RSPO_c02227, RSPO_m00766, RSPO_c00755, RSPO_c01962, RSPO_c01013, RSPO_c01960, RSPO_c01965, RSPO_c03227, RSPO_c00518, RSPO_m01404, RSPO_c02386, RSPO_c00659, RSPO_c01433, RSPO_m00103, RSPO_m00179